# Cardiolipin Biosynthesis CL(i-13:0/a-13:0/a-17:0/i-17:0)[rac] (PW363348)

Organism: Homo sapiens
Category: Metabolic

## Description
Cardiolipin (CL) is an important component of the inner mitochondrial membrane where it constitutes about 20% of the total lipid composition. It is essential for the optimal function of numerous enzymes that are involved in mitochondrial energy metabolism (Wikipedia). Cardiolipin biosynthesis occurs mainly in the mitochondria, but there also exists an alternative synthesis route for CDP-diacylglycerol that takes place in the endoplasmic reticulum. This second route may supplement this pathway. All membrane-localized enzymes are coloured dark green in the image. First, dihydroxyacetone phosphate (or glycerone phosphate) from glycolysis is used by the cytosolic enzyme glycerol-3-phosphate dehydrogenase [NAD(+)] to synthesize sn-glycerol 3-phosphate. Second, the mitochondrial outer membrane enzyme glycerol-3-phosphate acyltransferase esterifies an acyl-group to the sn-1 position of sn-glycerol 3-phosphate to form 1-acyl-sn-glycerol 3-phosphate (lysophosphatidic acid or LPA). Third, the enzyme 1-acyl-sn-glycerol-3-phosphate acyltransferase converts LPA into phosphatidic acid (PA or 1,2-diacyl-sn-glycerol 3-phosphate) by esterifying an acyl-group to the sn-2 position of the glycerol backbone. PA is then transferred to the inner mitochondrial membrane to continue cardiolipin synthesis. Fourth, magnesium-dependent phosphatidate cytidylyltransferase catalyzes the conversion of PA into CDP-diacylglycerol. Fifth, CDP-diacylglycerol--glycerol-3-phosphate 3-phosphatidyltransferase synthesizes phosphatidylglycerophosphate (PGP). Sixth, phosphatidylglycerophosphatase and protein-tyrosine phosphatase dephosphorylates PGP to form phosphatidylglycerol (PG). Last, cardiolipin synthase catalyzes the synthesis of cardiolipin by transferring a phosphatidyl group from a second CDP-diacylglycerol to PG. It requires a divalent metal cation cofactor.

## Proteins
Glycerol-3-phosphate dehydrogenase [NAD(+)], cytoplasmic (GPD1, P21695); 1-Acyl-sn-glycerol-3-phosphate acyltransferase epsilon (AGPAT5, Q9NUQ2); Phosphatidate cytidylyltransferase 2 (CDS2, O95674); CDP-diacylglycerol--glycerol-3-phosphate 3-phosphatidyltransferase, mitochondrial (PGS1, Q32NB8); Phosphatidylglycerophosphatase and protein-tyrosine phosphatase 1 (PTPMT1, Q8WUK0); Cardiolipin synthase (CRLS1, Q9UJA2); Glycerol-3-phosphate acyltransferase

## Genes in the diagram
GPAM

## Metabolites
Anteisotridecanoyl-CoA; CDP-DG(a-17:0/i-17:0); CDP-DG(i-13:0/a-13:0); Coenzyme A; Cytidine monophosphate; Cytidine triphosphate; Dihydroxyacetone phosphate; Glycerol 3-phosphate; Hydrogen Ion; Isotridecanoyl-CoA; LysoPA(i-13:0/0:0); NAD; NADH; PA(i-13:0/a-13:0); PG(16:0/16:0); PGP(i-13:0/a-13:0); Phosphate; Pyrophosphate; Water

## Reactions among these elements
1. Dihydroxyacetone phosphate + NADH => Glycerol 3-phosphate + NAD; enzyme: Glycerol-3-phosphate dehydrogenase [NAD(+)], cytoplasmic (GPD1)
2. Isotridecanoyl-CoA + Glycerol 3-phosphate => Coenzyme A + LysoPA(i-13:0/0:0); enzyme: Glycerol-3-phosphate acyltransferase (GPAM)
3. LysoPA(i-13:0/0:0) + Anteisotridecanoyl-CoA => PA(i-13:0/a-13:0) + Coenzyme A; enzyme: 1-Acyl-sn-glycerol-3-phosphate acyltransferase epsilon (AGPAT5)
4. Cytidine triphosphate + PA(i-13:0/a-13:0) => Pyrophosphate + CDP-DG(i-13:0/a-13:0); enzyme: Phosphatidate cytidylyltransferase 2 (CDS2)
5. CDP-DG(i-13:0/a-13:0) + Glycerol 3-phosphate => PGP(i-13:0/a-13:0) + Cytidine monophosphate; enzyme: CDP-diacylglycerol--glycerol-3-phosphate 3-phosphatidyltransferase, mitochondrial (PGS1)

## References
PMID 16678169, PMID 21173190, PMID 22409430, PMID 16460752